# Phenazine biosynthesis - Sagittula sp. P11
KEGG pathway sagu00405
Organism: Sagittula sp. P11 (Prokaryotes > Bacteria > Alphaproteobacteria > Sagittula)
Genes are placed on KEGG's reference pathway by orthology. The organism may not use every step.
Class: Metabolism > Biosynthesis of other secondary metabolites

[Reactions]
  (5S,6S)-6-Amino-5-hydroxycyclohexa-1,3-diene-1-carboxylate <=> (1R,6S)-6-Amino-5-oxocyclohex-2-ene-1-carboxylate (R09707, EC 5.3.3.17). Catalysed by trans-2,3-dihydro-3-hydroxyanthranilate isomerase: CDO87_04090.
  5-Methylphenazine-1-carboxylate => Pyocyanine. 5-Methylphenazine-1-carboxylate + NADH + Oxygen <=> Pyocyanine + NAD+ + CO2 + H2O (R11346, EC 1.14.13.218). Catalysed by 5-methylphenazine-1-carboxylate 1-monooxygenase: CDO87_15335.
  Chorismate => Anthranilate. Chorismate + L-Glutamine <=> Anthranilate + Pyruvate + L-Glutamate (R00986, EC 4.1.3.27). Catalysed by anthranilate synthase component I: CDO87_21530; anthranilate synthase component II: CDO87_21975.
  Phenazine-1-carboxylate => 1-Hydroxyphenazine. Phenazine-1-carboxylate + NADH + Oxygen + H+ <=> 1-Hydroxyphenazine + NAD+ + CO2 + H2O (R11578, EC 1.14.13.218). Catalysed by 5-methylphenazine-1-carboxylate 1-monooxygenase: CDO87_15335.
